blankName (QuantitativeBiology/ai-hackathon-humangem): Vitamin D metabolism
Organism: Homo sapiens
34 reactions and 10 genes.

1. calciol,NADPH-hemoprotein reductase:oxygen oxidoreductase (25-hydroxylating) (MAR02117), EC 1.14.13.-
   H+ + NADPH + O2 + vitamin D3 → calcidiol + H2O + NADP+  (mitochondria)
   Genes: CYP2E1 or CYP27A1
   Evidence: PMID 7937829

2. MAR02130, EC 1.14.13.-
   23s,25-dihydroxyvitamin D3 + H2O + NADP+ ⇌ calcidiol + H+ + NADPH + O2  (mitochondria)
   Genes: COQ6 or CYP2E1 or CYP4V2
   Evidence: PMID 11012668

3. MAR02138, EC 1.14.13.126
   calcidiol + H+ + NADPH + O2 → (24R)-24,25-dihydroxycalciol + H2O + NADP+  (mitochondria)
   Genes: CYP24A1
   Evidence: PMID 12466393, 12485911

4. MAR02140, EC 1.14.13.126
   (24R)-24,25-dihydroxycalciol + H+ + NADH + O2 → calcitetrol + H2O + NAD+  (mitochondria)
   Genes: CYP24A1

5. MAR02143, EC 1.14.13.-
   calcitetrol + H+ + NADPH + O2 → 24-oxo-1alpha,25-dihydroxyvitamin D3 + 2 H2O + NADP+  (mitochondria)
   Genes: COQ6 or CYP2E1 or CYP4V2

6. MAR02145, EC 1.14.13.-
   24-oxo-1alpha,25-dihydroxyvitamin D3 + H+ + NADPH + O2 → 24-oxo-1alpha,23,25-trihydroxyvitamin D3 + H2O + NADP+  (mitochondria)
   Genes: COQ6 or CYP2E1 or CYP4V2
   Evidence: PMID 11012668

7. MAR08006
   (24R)-24,25-dihydroxycalciol + H+ + NADPH + O2 → calcitetrol + H2O + NADP+  (mitochondria)

8. MAR02767, EC 3.4.24.16
   (24R)-24,25-dihydroxycalciol + H+ + NADH + O2 → 23S,25,26-trihydroxyvitamin D3 + H2O + NAD+  (mitochondria)
   Genes: CYP24A1
   Evidence: PMID 11012668

9. MAR02134, EC 1.14.13.-
   23S,25,26-trihydroxyvitamin D3 + O2 → 25-hydroxyvitamin D3-26,23-lactol + H2O2  (mitochondria)
   Genes: COQ6 or CYP2E1 or CYP4V2
   Evidence: PMID 11012668

10. MAR02136, EC 1.14.13.-
   25-hydroxyvitamin D3-26,23-lactol + O2 → 25-hydroxyvitamin D3-26,23-lactone + H2O2  (mitochondria)
   Genes: COQ6 or CYP2E1 or CYP4V2
   Evidence: PMID 11012668

11. calcidiol,adrenodoxin:oxygen oxidoreductase (1-hydroxylating) (MAR08008)
   calcidiol + H+ + NADPH + O2 → calcitriol + H2O + NADP+  (mitochondria)
   Genes: LRP2 and CUBN and CYP27B1 and GC

12. MAR02132, EC 1.14.13.-
   23s,25-dihydroxyvitamin D3 + H+ + NADH + O2 → 23S,25,26-trihydroxyvitamin D3 + H2O + NAD+  (mitochondria)
   Genes: COQ6 or CYP2E1 or CYP4V2
   Evidence: PMID 11012668

13. MAR07996, EC 1.14.13.15
   H+ + NADPH + O2 + vitamin D2 → 25-hydroxyvitamin D2 + H2O + NADP+  (mitochondria)
   Genes: CYP27A1

14. MAR07999, EC 1.14.13.126
   25-hydroxyvitamin D2 + H+ + NADPH + O2 → 24R,25-dihyoxyvitamin D2 + H2O + NADP+  (mitochondria)
   Genes: CYP24A1

15. MAR08003
   24R,25-dihyoxyvitamin D2 + H+ + NADPH + O2 → 1-alpha,24R,25-trihydroxyvitamin D2 + H2O + NADP+  (mitochondria)

16. MAR08004
   25-hydroxyvitamin D2 + H+ + NADPH + O2 → 1-alpha,25-dihydroxyvitamin D2 + H2O + NADP+  (mitochondria)
   Genes: LRP2 and CUBN and CYP27B1 and GC

17. MAR08005
   1-alpha,25-dihydroxyvitamin D2 + H+ + NADPH + O2 → 1-alpha,24R,25-trihydroxyvitamin D2 + H2O + NADP+  (mitochondria)

18. MAR08012
   lumisterol 3 ⇌ previtamin D3  (cytosol)

19. MAR08011
   previtamin D3 ⇌ provitamin D3  (cytosol)

20. MAR02114
   provitamin D3 → vitamin D3  (cytosol)

21. calciol,NADPH-hemoprotein reductase:oxygen oxidoreductase (25-hydroxylating) (MAR02115), EC 1.14.13.159
   H+ + NADPH + O2 + vitamin D3 → calcidiol + H2O + NADP+  (cytosol)
   Genes: CYP2R1
   Evidence: PMID 15465040, 7937829

22. calcidiol,adrenodoxin:oxygen oxidoreductase (1-hydroxylating) (MAR02118), EC 1.14.13.13
   calcidiol + H+ + NADPH + O2 → calcitriol + H2O + NADP+  (cytosol)
   Genes: LRP2 and CUBN and CYP27B1 and GC
   Evidence: PMID 11856765, 12855575

23. MAR02129, EC 1.14.13.-
   calcidiol + H+ + NADPH + O2 → 23s,25-dihydroxyvitamin D3 + H2O + NADP+  (cytosol)
   Genes: COQ6 or CYP2E1 or CYP4V2
   Evidence: PMID 11012668

24. MAR02131, EC 1.14.13.-
   23s,25-dihydroxyvitamin D3 + H+ + NADH + O2 → 23S,25,26-trihydroxyvitamin D3 + H2O + NAD+  (cytosol)
   Genes: COQ6 or CYP2E1 or CYP4V2
   Evidence: PMID 11012668

25. MAR02133, EC 1.14.13.-
   23S,25,26-trihydroxyvitamin D3 + O2 → 25-hydroxyvitamin D3-26,23-lactol + H2O2  (cytosol)
   Genes: COQ6 or CYP2E1 or CYP4V2
   Evidence: PMID 11012668

26. MAR02135, EC 1.14.13.-
   25-hydroxyvitamin D3-26,23-lactol + O2 → 25-hydroxyvitamin D3-26,23-lactone + H2O2  (cytosol)
   Genes: COQ6 or CYP2E1 or CYP4V2
   Evidence: PMID 11012668

27. MAR02137, EC 1.14.13.126
   calcidiol + H+ + NADPH + O2 → (24R)-24,25-dihydroxycalciol + H2O + NADP+  (cytosol)
   Genes: CYP24A1
   Evidence: PMID 12466393, 12485911

28. MAR02139, EC 1.14.13.126
   (24R)-24,25-dihydroxycalciol + H+ + NADH + O2 → calcitetrol + H2O + NAD+  (cytosol)
   Genes: CYP24A1

29. MAR02142, EC 1.14.13.-
   calcitetrol + H+ + NADPH + O2 → 24-oxo-1alpha,25-dihydroxyvitamin D3 + 2 H2O + NADP+  (cytosol)
   Genes: COQ6 or CYP2E1 or CYP4V2

30. MAR02144, EC 1.14.13.-
   24-oxo-1alpha,25-dihydroxyvitamin D3 + H+ + NADPH + O2 → 24-oxo-1alpha,23,25-trihydroxyvitamin D3 + H2O + NADP+  (cytosol)
   Genes: COQ6 or CYP2E1 or CYP4V2
   Evidence: PMID 11012668

31. MAR08014
   previtamin D3 ⇌ vitamin D3  (cytosol)

32. MAR08013
   previtamin D3 ⇌ tachysterol 3  (cytosol)

33. MAR03435, EC 2.3.1.16
   NADPH + O2 + 24,25,26,27-Tetranor-23-Oxo-Hydroxyvitamin D3 → calcitroic acid + H2O + NADP+  (cytosol)
   Evidence: PMID 11012668

34. MAR03436
   NADPH + O2 + 24,25,26,27-Tetranor-23-Oxo-Hydroxyvitamin D3 → calcitroic acid + H2O + NADP+  (mitochondria)
   Genes: CYP24A1
   Evidence: PMID 11012668

Genes: CYP2R1, CYP2E1, CYP27A1, LRP2, CUBN, CYP27B1, GC, COQ6, CYP4V2, CYP24A1